One subsystem of Path2Models BMID000000141639, a genome-scale metabolic model of Sphaerochaeta globosa (strain ATCC BAA-1886 / DSM 22777 / Buddy): 7 reactions and 8 genes.
The model assigns no subsystems; reactions are grouped by the KEGG pathway of their KEGG reaction, so a group may be only a fragment of its pathway. Arrows are two-way because the pipeline did not curate directions.

1. Hydrogen selenide:NADP+ oxidoreductase, EC 1.8.1.2, 1.8.1.9
   2 H(+) + 3 H2O + 3 NADP(+) + hydrogen selenide ⇌ 5 H(+) + selenous acid + 3 NADPH  (intracellular)
   Genes: SpiBuddy_1898
   KEGG R03596

2. selenite:reduced acceptor oxidoreductase, EC 1.97.1.9
   selenic acid + AH2 ⇌ selenous acid + H2O + an oxidized electron acceptor  (intracellular)
   Genes: SpiBuddy_1813 or SpiBuddy_1814 or SpiBuddy_1818
   KEGG R07229

3. ATP:selenide, water phosphotransferase, EC 2.7.9.3
   H2O + ATP + hydrogen selenide ⇌ H(+) + selenophosphate + AMP + phosphate  (intracellular)
   Genes: SpiBuddy_0221
   KEGG R03595

4. Selenomethionine:tRNAMet ligase (AMP-forming), EC 6.1.1.10
   diphosphate(3-) + AMP + Sem-tRNA(Met) ⇌ L-selenomethionine + ATP + tRNA(Met)  (intracellular)
   Genes: SpiBuddy_1203
   KEGG R04773

5. 5-methyltetrahydropteroyltri-L-glutamate:L-selenohomocysteine Se-methyltransferase, EC 2.1.1.13, 2.1.1.14
   5 H(+) + L-selenomethionine + tetrahydropteroyltri-L-glutamate(4-) ⇌ 5 H(+) + selenohomocysteine + 5-methyltetrahydropteroyltri-L-glutamate(4-)  (intracellular)
   Genes: SpiBuddy_0034
   KEGG R09365

6. Selenocystathionine L-homocysteine-lyase (deaminating), EC 4.4.1.8
   2 H(+) + NH4(+) + pyruvate + selenohomocysteine ⇌ 2 H(+) + L-selenocystathionine + H2O  (intracellular)
   Genes: SpiBuddy_2210
   KEGG R04941

7. methaneselenol:NADP+ oxidoreductase, EC 1.8.1.9
   2 H2O + 2 NADP(+) + methylselenol ⇌ 2 H(+) + Methylselenic acid + 2 NADPH  (intracellular)
   Genes: SpiBuddy_1898
   KEGG R09372

Genes: SpiBuddy_1898, SpiBuddy_0221, SpiBuddy_1203, SpiBuddy_1813, SpiBuddy_1814, SpiBuddy_1818, SpiBuddy_2210, SpiBuddy_0034

Subsystem: Selenocompound metabolism